UDP-N-acetylmuramoyl-pentapeptide biosynthesis III (meso-diaminopimelate containing) in an organism or community that the file does not name
Subsystem of myb71 (jotech/gapseq), a genome-scale metabolic model of an organism or community that the file does not name. It holds 8 reactions and 7 genes.

- Phosphoenolpyruvate + UDP-N-acetylglucosamine → Phosphate + UDP-N-acetylglucosamine enolpyruvate in the cytosol. Phosphoenolpyruvate:UDP-N-acetyl-D-glucosamine 1-carboxyvinyl-transferase (EC 2.5.1.7), encoded by MYb71_1_265 or MYb71_2_1614.
- H+ + NADH + UDP-N-acetylglucosamine enolpyruvate → NAD + UDP-MurNAc in the cytosol. UDP-N-acetylmuramate:NADP+ oxidoreductase (EC 1.3.1.98), encoded by MYb71_1_1747.
- ATP + L-Alanine + UDP-MurNAc → Phosphate + H+ + ADP + UDP-N-acetylmuramoyl-L-alanine in the cytosol. UDP-N-acetylmuramate:L-alanine ligase (ADP-forming) (EC 6.3.2.8), encoded by MYb71_1_1748.
- H+ + NADPH + UDP-N-acetylglucosamine enolpyruvate → NADP + UDP-MurNAc in the cytosol. UDP-N-acetylmuramate:NADP+ oxidoreductase (EC 1.3.1.98), encoded by MYb71_1_1747.
- ATP + 2 D-Alanine → Phosphate + H+ + ADP + Ala-Ala in the cytosol. D-AlanineD-Alanine ligase (ADP-forming) (EC 6.3.2.4), encoded by MYb71_1_1746.
- ATP + Ala-Ala + UDP-N-acetylmuramoyl-L-alanyl-D-glutamyl-L-lysine → Phosphate + H+ + ADP + UDP-N-acetylmuramoyl-L-alanyl-D-glutamyl-L-lysyl-D-alanyl-D-alanine in the cytosol. UDP-N-acetylmuramoyl-L-alanyl-D-glutamyl-L-lysine:alanyl-D-alanine ligase (ADP-forming) (EC 6.3.2.10), encoded by MYb71_1_1753.
- ATP + Ala-Ala + UDP-N-acetylmuramoyl-L-alanyl-D-gamma-glutamyl-meso-2-6-diaminopimelate → Phosphate + H+ + ADP + UDP-N-acetylmuramoyl-L-alanyl-D-glutamyl-6-carboxy-L-lysyl-D-alanyl- D-alanine in the cytosol. UDP-N-acetylmuramoyl-L-alanyl-D-glutamyl-meso-2,6-diaminoheptanedioate:D-alanyl-D-alanine ligase(ADP-forming) (EC 6.3.2.10), encoded by MYb71_1_1753.
- ATP + meso-2,6-Diaminopimelate + UDP-N-acetylmuramoyl-L-alanyl-D-glutamate → Phosphate + H+ + ADP + UDP-N-acetylmuramoyl-L-alanyl-D-gamma-glutamyl-meso-2-6-diaminopimelate in the cytosol. UDP-N-acetylmuramoyl-L-alanyl-D-glutamate:(L)-meso-2,6-diaminoheptanedioate gamma-ligase (ADP-forming) (EC 6.3.2.13), encoded by MYb71_1_1754.

Genes: MYb71_1_265, MYb71_2_1614, MYb71_1_1746, MYb71_1_1754, MYb71_1_1747, MYb71_1_1748, MYb71_1_1753